Porphyrin and chlorophyll metabolism in Bacteroides stercorirosoris
Subsystem of 871324.0 (lanl/friendlyNets), a genome-scale metabolic model of Bacteroides stercorirosoris. It holds 17 reactions and 6 genes.
The model file names no subsystems; reactions are grouped by the subsystem or pathway that their identifiers have in BiGG, VMH, KEGG or MetaCyc, so a group may be only a fragment of its pathway.

1. adenosylcobyric acid synthase (glutamine-hydrolysing), EC 6.3.5.10
   Adenosyl cobyrinate diamide + 4 H2O + 4 ATP + 4 L-Glutamine => 4 ADP + 4 Phosphate + 4 L-Glutamate + 4 H+ + Adenosylcobyric acid  (cytosol)
   Genes: WP_117988487.1

2. L-Glutamate:tRNA(Glu) ligase (AMP-forming), EC 6.1.1.17, 6.1.1.24
   tRNA-Glu + ATP + L-Glutamate => L-Glutamyl-tRNA-Glu + PPi + AMP + H+  (cytosol)
   Genes: WP_025830555.1

3. adenosylcobyric acid:(R)-1-aminopropan-2-yl phosphate ligase, EC 6.3.1.10
   (R)-1-Aminopropan-2-yl phosphate + Adenosylcobyric acid + ATP => Adenosyl cobinamide phosphate + ADP + Phosphate + H+  (cytosol)
   Genes: WP_117988498.1

4. Adenosyl cobinamide phosphate guanyltransferase, EC 2.7.7.62
   GTP + Adenosyl cobinamide phosphate => PPi + H+ + Adenosylcobinamide-GDP  (cytosol)

5. Adenosylcobalamin 5'-phosphate synthase, EC 2.7.8.26
   Adenosylcobinamide-GDP + alpha-Ribazole <=> Calomide + H+ + GMP  (cytosol)
   Genes: WP_025835727.1

6. adenosylcobyric acid:(R)-1-aminopropan-2-ol ligase (ADP-forming), EC 6.3.1.10
   1-Aminopropan-2-ol + ATP + Adenosylcobyric acid => Adenosyl cobinamide + ADP + Phosphate + H+  (cytosol)
   Genes: WP_117988498.1

7. rxn04413, EC 2.7.1.156
   GTP + Adenosyl cobinamide => GDP + H+ + Adenosyl cobinamide phosphate  (cytosol)

8. 5-aminolevulinate hydro-lyase (adding 5-aminolevulinate and cyclizing; porphobilinogen-forming), EC 4.2.1.24
   2 5-Aminolevulinate => 2 H2O + H+ + Porphobilinogen  (cytosol)

9. porphobilinogen:(4-[2-carboxyethyl]-3-[carboxymethyl]pyrrol-2-yl)methyltransferase (hydrolysing), EC 2.5.1.61, 4.3.1.8
   4 Porphobilinogen + H2O => 4 NH3 + Hydroxymethylbilane  (cytosol)

10. Hydroxymethylbilane hydro-lyase(cyclizing), EC 4.2.1.75
   Hydroxymethylbilane <=> UroporphyrinogenIII + H2O  (cytosol)
   Genes: WP_025833325.1

11. S-Adenosyl-L-methionine:uroporphyrin-III C-methyltransferase, EC 2.1.1.107
   2 S-Adenosyl-L-methionine + UroporphyrinogenIII => 2 S-Adenosyl-homocysteine + H+ + Precorrin 2  (cytosol)

12. S-Adenosyl-L-methionine:uroporphyrin-III C-methyltransferase, EC 1.3.1.76
   Precorrin 2 + NAD => Sirohydrochlorin + NADH + 2 H+  (cytosol)

13. S-Adenosyl-L-methionine:uroporphyrin-III C-methyltransferase, EC 4.99.1.4
   Sirohydrochlorin + Fe2+ => 2 H+ + Siroheme  (cytosol)

14. ATP:cobinamide Cobeta-adenosyltransferase, EC 2.5.1.17
   ATP + H+ + Cobinamide => Triphosphate + Adenosyl cobinamide  (cytosol)

15. Nicotinate-nucleotide:dimethylbenzimidazole phospho-D-ribosyltransferase, EC 2.4.2.21
   Nicotinate ribonucleotide + Dimethylbenzimidazole => H+ + Niacin + alpha-Ribazole 5'-phosphate  (cytosol)

16. alpha-ribazole 5-phosphate phosphatase, EC 3.1.3.73
   alpha-Ribazole 5'-phosphate + H2O => alpha-Ribazole + Phosphate  (cytosol)
   Genes: WP_073314279.1

17. 7(1)-hydroxychlorophyll-a:NADP+ oxidoreductase, EC 1.1.1.294
   7(1)-Hydroxychlorophyll a + NADP => Chlorophyll b + NADPH + H+  (cytosol)